model_Lplantarum_sampler (BioSystemsUM/merlinv4_paper), a genome-scale metabolic model of Lactiplantibacillus plantarum WCFS1: subsystems with one or two reactions

Aflatoxin biosynthesis
- ATP + HCO3- + Acetyl-CoA <=> ADP + Malonyl-CoA + Orthophosphate in the inside. ATP + Acetyl-CoA + HCO3- <=> ADP + Orthophosphate + Malonyl-CoA (EC 6.4.1.2), encoded by lp_1678 or lp_0589 or lp_0590.

Biosynthesis of various secondary metabolites - part 2
- NAD+ + L-Dihydroanticapsin <=> H+ + L-Anticapsin + NADH in the inside. L-Dihydroanticapsin + NAD+ <=> L-Anticapsin + NADH + H+ (EC 1.1.1.385), encoded by lp_2764 or lp_3033 or lp_1674 or lp_3657 or lp_3500 or lp_3623.
- Fumiquinazoline C <=> Fumiquinazoline D in the inside. Fumiquinazoline C <=> Fumiquinazoline D, no gene assigned.

Novobiocin biosynthesis
- L-Tyrosine + 2-Oxoglutarate <=> L-Glutamate + 3-(4-Hydroxyphenyl)pyruvate in the inside. L-Tyrosine + 2-Oxoglutarate <=> 3-(4-Hydroxyphenyl)pyruvate + L-Glutamate (EC 2.6.1.57, 2.6.1.5, 2.6.1.1, 2.6.1.9), encoded by lp_2551 or lp_1739 or lp_3207.
- Prephenate + NAD+ <=> H+ + NADH + 3-(4-Hydroxyphenyl)pyruvate + CO2 in the inside. Prephenate + NAD+ <=> 3-(4-Hydroxyphenyl)pyruvate + CO2 + NADH + H+ (EC 1.3.1.12), encoded by lp_2034.

alpha-Linolenic acid metabolism
- H2O + (9Z,15Z)-(13S)-12,13-Epoxyoctadeca-9,11,15-trienoic acid <=> 9-Hydroxy-12-oxo-10(E),15(Z)-octadecadienoic acid in the inside. (9Z,15Z)-(13S)-12,13-Epoxyoctadeca-9,11,15-trienoic acid + H2O <=> 9-Hydroxy-12-oxo-10(E),15(Z)-octadecadienoic acid, no gene assigned.
- H+ + NADH + 3-Hexenal <=> NAD+ + 3-Hexenol in the inside. 3-Hexenal + NADH + H+ <=> 3-Hexenol + NAD+ (EC 1.1.1.1), encoded by lp_0329 or lp_3662.

Biosynthesis of type II polyketide products
- Tetrangomycin <=> H2O + Tetrangulol in the inside. Tetrangomycin <=> Tetrangulol + H2O, no gene assigned.

Carbapenem biosynthesis
- L-Glutamate 5-semialdehyde + NADP+ + Orthophosphate <=> H+ + L-Glutamyl 5-phosphate + NADPH in the inside. L-Glutamate 5-semialdehyde + Orthophosphate + NADP+ <=> L-Glutamyl 5-phosphate + NADPH + H+ (EC 1.2.1.41), encoded by lp_0017.
- L-Glutamate + ATP <=> L-Glutamyl 5-phosphate + ADP in the inside. ATP + L-Glutamate <=> ADP + L-Glutamyl 5-phosphate (EC 2.7.2.11), encoded by lp_0016.

Dioxin degradation
- Acetaldehyde + NAD+ + CoA <=> H+ + NADH + Acetyl-CoA in the inside. Acetaldehyde + CoA + NAD+ <=> Acetyl-CoA + NADH + H+ (EC 1.2.1.10), encoded by lp_3662 or lp_0329.

Sphingolipid metabolism
- Digalactosylceramide + H2O <=> D-Galactose + Galactosylceramide in the inside. Digalactosylceramide + H2O <=> Galactosylceramide + D-Galactose (EC 3.2.1.22), encoded by lp_3485.
- H2O + Lactosylceramide <=> Glucosylceramide + D-Galactose in the inside. Lactosylceramide + H2O <=> Glucosylceramide + D-Galactose (EC 3.2.1.23), encoded by lp_3469 or lp_3484 or lp_3483.

Neomycin, kanamycin and gentamicin biosynthesis
- ATP + D-Glucose <=> D-Glucose 6-phosphate + ADP in the inside. ATP + D-Glucose <=> ADP + D-Glucose 6-phosphate (EC 2.7.1.2, 2.7.1.1), encoded by lp_1573.
- 3-Amino-2,3-dideoxy-scyllo-inosose + L-Glutamine <=> 2-Deoxystreptamine + 2-Oxoglutaramate in the inside. 3-Amino-2,3-dideoxy-scyllo-inosose + L-Glutamine <=> 2-Deoxystreptamine + 2-Oxoglutaramate (EC 2.6.1.101), encoded by lp_0486.

D-Alanine metabolism
- L-Alanine <=> D-Alanine in the inside. L-Alanine <=> D-Alanine (EC 5.1.1.1), encoded by lp_0523.
- 2 D-Alanine + ATP <=> D-Alanyl-D-alanine + ADP + Orthophosphate in the inside. ATP + 2 D-Alanine <=> ADP + Orthophosphate + D-Alanyl-D-alanine (EC 6.3.2.4), encoded by lp_2345.

Monoterpenoid biosynthesis
- 1,6,6-Trimethyl-2,7-dioxabicyclo[3.2.2]nonan-3-one <=> 4,5-Dihydro-5,5-dimethyl-4-(3-oxobutyl)furan-2(3H)-one in the inside. 1,6,6-Trimethyl-2,7-dioxabicyclo[3.2.2]nonan-3-one <=> 4,5-Dihydro-5,5-dimethyl-4-(3-oxobutyl)furan-2(3H)-one, no gene assigned.

Naphthalene degradation
- (2-Naphthyl)methanol + NAD+ <=> H+ + NADH + 2-Naphthaldehyde in the inside. (2-Naphthyl)methanol + NAD+ <=> 2-Naphthaldehyde + NADH + H+ (EC 1.1.1.1), encoded by lp_0329 or lp_3662.
- 1-Hydroxymethylnaphthalene + NAD+ <=> H+ + 1-Naphthaldehyde + NADH in the inside. 1-Hydroxymethylnaphthalene + NAD+ <=> 1-Naphthaldehyde + NADH + H+ (EC 1.1.1.1), encoded by lp_0329 or lp_3662.

Limonene and pinene degradation
- (4R)-7-Hydroxy-4-isopropenyl-7-methyl-2-oxo-oxepanone <=> (3R)-3-Isopropenyl-6-oxoheptanoate in the inside. (4R)-7-Hydroxy-4-isopropenyl-7-methyl-2-oxo-oxepanone <=> (3R)-3-Isopropenyl-6-oxoheptanoate (EC 1.14.13.105), no gene assigned.
- (4S)-7-Hydroxy-4-isopropenyl-7-methyl-2-oxo-oxepanone <=> (3S)-3-Isopropenyl-6-oxoheptanoate in the inside. (4S)-7-Hydroxy-4-isopropenyl-7-methyl-2-oxo-oxepanone <=> (3S)-3-Isopropenyl-6-oxoheptanoate (EC 1.14.13.105), no gene assigned.

Arachidonic acid metabolism
- 2 Glutathione + 15(S)-HPETE <=> Glutathione disulfide + H2O + (15S)-15-Hydroxy-5,8,11-cis-13-trans-eicosatetraenoate in the inside. 2 Glutathione + 15(S)-HPETE <=> Glutathione disulfide + (15S)-15-Hydroxy-5,8,11-cis-13-trans-eicosatetraenoate + H2O (EC 1.11.1.9), encoded by lp_0220.
- 2 Glutathione + 5(S)-HPETE <=> Glutathione disulfide + H2O + 5(S)-HETE in the inside. 2 Glutathione + 5(S)-HPETE <=> Glutathione disulfide + 5(S)-HETE + H2O (EC 1.11.1.9), encoded by lp_0220.

Carotenoid biosynthesis
- 2 trans,trans-Farnesyl diphosphate <=> Diphosphate + Presqualene diphosphate in the inside. 2 trans,trans-Farnesyl diphosphate <=> Diphosphate + Presqualene diphosphate (EC 2.5.1.21, 2.5.1.96, 2.5.1.103), encoded by lp_3263.
- Presqualene diphosphate <=> Diphosphate + 4,4'-Diapophytoene in the inside. Presqualene diphosphate <=> 4,4'-Diapophytoene + Diphosphate (EC 2.5.1.96), encoded by lp_3263.

beta-Alanine metabolism
- L-Aspartate <=> beta-Alanine + CO2 in the inside. L-Aspartate <=> beta-Alanine + CO2 (EC 4.1.1.15, 4.1.1.11), encoded by lp_0579.

Mannose type O-glycan biosynthesis
- D-Ribitol 5-phosphate + CTP <=> Diphosphate + CDP-ribitol in the inside. CTP + D-Ribitol 5-phosphate <=> Diphosphate + CDP-ribitol (EC 2.7.7.40), encoded by lp_1816.

Biosynthesis of vancomycin group antibiotics
- dTDP-glucose <=> H2O + dTDP-4-oxo-6-deoxy-D-glucose in the inside. dTDP-glucose <=> dTDP-4-oxo-6-deoxy-D-glucose + H2O (EC 4.2.1.46), encoded by lp_1189.

Acarbose and validamycin biosynthesis
- D-Glucose 1-phosphate + dTTP <=> Diphosphate + dTDP-glucose in the inside. dTTP + D-Glucose 1-phosphate <=> Diphosphate + dTDP-glucose (EC 2.7.7.24), encoded by lp_1186.
- dTDP-glucose <=> H2O + dTDP-4-oxo-6-deoxy-D-glucose in the inside. dTDP-glucose <=> dTDP-4-oxo-6-deoxy-D-glucose + H2O (EC 4.2.1.46), encoded by lp_1189.

Caprolactam degradation
- 6-Hydroxyhexan-6-olide <=> Adipate semialdehyde in the inside. 6-Hydroxyhexan-6-olide <=> Adipate semialdehyde, no gene assigned.

Sesquiterpenoid and triterpenoid biosynthesis
- 2 trans,trans-Farnesyl diphosphate <=> Diphosphate + Presqualene diphosphate in the inside. 2 trans,trans-Farnesyl diphosphate <=> Diphosphate + Presqualene diphosphate (EC 2.5.1.21, 2.5.1.96, 2.5.1.103), encoded by lp_3263.

Steroid biosynthesis
- 2 trans,trans-Farnesyl diphosphate <=> Diphosphate + Presqualene diphosphate in the inside. 2 trans,trans-Farnesyl diphosphate <=> Diphosphate + Presqualene diphosphate (EC 2.5.1.21, 2.5.1.96, 2.5.1.103), encoded by lp_3263.

Steroid degradation
- 9alpha-Hydroxyandrosta-1,4-diene-3,17-dione <=> 3-Hydroxy-9,10-secoandrosta-1,3,5(10)-triene-9,17-dione in the inside. 9alpha-Hydroxyandrosta-1,4-diene-3,17-dione <=> 3-Hydroxy-9,10-secoandrosta-1,3,5(10)-triene-9,17-dione, no gene assigned.

Biosynthesis of various secondary metabolites - part 3
- L-Serine + Acetyl-CoA <=> O-Acetyl-L-serine + CoA in the inside. L-Serine + Acetyl-CoA <=> O-Acetyl-L-serine + CoA (EC 2.3.1.30), encoded by lp_0254.

Biosynthesis of various secondary metabolites - part 1
- 3alpha-Hydroxy-3,5-dihydromonacolin L acid <=> H2O + Monacolin L acid in the inside. 3alpha-Hydroxy-3,5-dihydromonacolin L acid <=> Monacolin L acid + H2O (EC 1.14.14.124), no gene assigned.

Non enzymatic
- 2 Oxygen + 2 2,3,6-Trihydroxypyridine <=> Blue pigment + 2 Hydrogen peroxide in the inside. 2 2,3,6-Trihydroxypyridine + 2 Oxygen <=> Blue pigment + 2 Hydrogen peroxide, no gene assigned.
- 4 Oxygen + 2 3-Hydroxyanthranilate <=> 2 H+ + 2 Superoxide + Cinnavalininate + 2 Hydrogen peroxide in the inside. 2 3-Hydroxyanthranilate + 4 Oxygen <=> Cinnavalininate + 2 Superoxide + 2 Hydrogen peroxide + 2 H+ (EC 1.11.1.21, 1.11.1.6), encoded by lp_3578.

C5-Branched dibasic acid metabolism
- (S)-2-Acetolactate <=> (R)-Acetoin + CO2 in the inside. (S)-2-Acetolactate <=> (R)-Acetoin + CO2 (EC 4.1.1.5), encoded by lp_2030.

Benzoxazinoid biosynthesis
- Indoleglycerol phosphate <=> Indole + D-Glyceraldehyde 3-phosphate in the inside. Indoleglycerol phosphate <=> Indole + D-Glyceraldehyde 3-phosphate (EC 4.1.2.8, 4.2.1.20), encoded by lp_1658 or lp_1657.

Lysine degradation
- NAD+ + 2-Oxoadipate + CoA <=> H+ + NADH + Glutaryl-CoA + CO2 in the inside. 2-Oxoadipate + CoA + NAD+ <=> Glutaryl-CoA + CO2 + NADH + H+ (EC 1.2.4.2, 2.3.1.61, 1.8.1.4), encoded by lp_2151.

Prodigiosin biosynthesis
- H2O + Dodecanoyl-[acyl-carrier protein] <=> Acyl-carrier protein + Dodecanoic acid in the inside. Dodecanoyl-[acyl-carrier protein] + H2O <=> Acyl-carrier protein + Dodecanoic acid (EC 3.1.2.21, 3.1.2.14), encoded by lp_0708.

Penicillin and cephalosporin biosynthesis
- H2O + Penicillin <=> Penicilloic acid in the inside. Penicillin + H2O <=> Penicilloic acid (EC 3.5.2.6), encoded by lp_0469 or lp_2341.

Biosynthesis of ansamycins
- Aminofructose 6-phosphate + D-Ribose 5-phosphate <=> Iminoerythrose 4-phosphate + Sedoheptulose 7-phosphate in the inside. Aminofructose 6-phosphate + D-Ribose 5-phosphate <=> Iminoerythrose 4-phosphate + Sedoheptulose 7-phosphate (EC 2.2.1.1), encoded by lp_0491 or lp_3135 or lp_0489 or lp_3538 or lp_1083.

Synthesis and degradation of ketone bodies
- (S)-3-Hydroxy-3-methylglutaryl-CoA + CoA <=> H2O + Acetoacetyl-CoA + Acetyl-CoA in the inside. (S)-3-Hydroxy-3-methylglutaryl-CoA + CoA <=> Acetyl-CoA + H2O + Acetoacetyl-CoA (EC 2.3.3.10), encoded by lp_2067.

Atrazine degradation
- 1-Carboxybiuret <=> CO2 + Biuret in the inside. 1-Carboxybiuret <=> Biuret + CO2, no gene assigned.

Toluene degradation
- NAD+ + Benzyl alcohol <=> H+ + NADH + Benzaldehyde in the inside. Benzyl alcohol + NAD+ <=> Benzaldehyde + NADH + H+ (EC 1.1.1.90), encoded by lp_3054.

Nitrotoluene degradation
- Oxygen + 4 4-Hydroxylamino-2,6-dinitrotoluene <=> 4 H2O + 2 2,2',6,6'-Tetranitro-4,4'-azoxytoluene in the inside. 4 4-Hydroxylamino-2,6-dinitrotoluene + Oxygen <=> 2 2,2',6,6'-Tetranitro-4,4'-azoxytoluene + 4 H2O, no gene assigned.